Nitrogen Metabolism in Escherichia coli str. K-12 substr. MG1655
Subsystem of Escherichia coli str. K-12 substr. MG1655 (dsd5kq/UVA-iGEM-2025-Model-), a genome-scale metabolic model of Escherichia coli str. K-12 substr. MG1655. It holds 17 reactions and 19 genes.

1. Allantoinase, EC 3.5.2.5
   Allantoin + H2O -> Allantoate + H+  (cytosol)
   Genes: allB

2. Allantoate amidinohydrolase
   Allantoate + H2O + 2 H+ -> CO2 + Ammonium + S-ureidoglycine  (cytosol)
   Genes: allC

3. Ureidoglycine aminohydrolase
   H2O + S-ureidoglycine -> Ammonium + (-)-Ureidoglycolate  (cytosol)
   Genes: allE

4. Ureidoglycolate hydrolase, EC 3.5.1.116, 3.5.3.19
   H2O + 2 H+ + (-)-Ureidoglycolate -> CO2 + Glyoxylate + 2 Ammonium  (cytosol)
   Genes: allA

5. Cyanate aminohydrolase, EC 4.2.1.104
   Cyanate + 3 H+ + Bicarbonate -> 2 CO2 + Ammonium  (cytosol)
   Genes: cynS

6. Carbamate kinase, EC 2.7.2.2
   ATP + CO2 + Ammonium <-> ADP + Carbamoyl phosphate + 2 H+  (cytosol)
   Genes: ybcF

7. Nitrate reductase (Ubiquinol-8)
   Nitrate [periplasm] + Ubiquinol-8 [cytosol] -> H2O [periplasm] + Nitrite [periplasm] + Ubiquinone-8 [cytosol]
   Genes: napH and napG and napC and napB and napA

8. Nitrite Reductase (Menaquinole-8, periplasm)
   2 H+ [periplasm] + 3 Menaquinol 8 [cytosol] + Nitrite [periplasm] -> 2 H2O [periplasm] + 3 Menaquinone 8 [cytosol] + Ammonium [periplasm]
   Genes: nrfC and nrfA and nrfB and nrfD

9. Nitrite Reductase (Ubiquinole-8, periplasm)
   2 H+ [periplasm] + Nitrite [periplasm] + 3 Ubiquinol-8 [cytosol] -> 2 H2O [periplasm] + Ammonium [periplasm] + 3 Ubiquinone-8 [cytosol]
   Genes: nrfC and nrfA and nrfB and nrfD

10. Nitrate reductase (Menaquinol-8) (periplasm), EC 1.7.99.4
   Menaquinol 8 [cytosol] + Nitrate [periplasm] -> H2O [periplasm] + Menaquinone 8 [cytosol] + Nitrite [periplasm]
   Genes: napB and napA and napC

11. Nitric oxide dioxygenase, EC 1.14.12.17
   NADPH + 2 Nitric oxide + 2 O2 -> H+ + NADP+ + 2 Nitrate  (cytosol)
   Genes: hmp

12. Nitric oxide dioxygenase, EC 1.14.12.17
   NADH + 2 Nitric oxide + 2 O2 -> H+ + NAD+ + 2 Nitrate  (cytosol)
   Genes: hmp

13. NADH:flavorubredoxin oxidoreductase, EC 1.7.1.14
   H+ + NADH + 2 Nitric oxide -> H2O + Nitrous oxide + NAD+  (cytosol)
   Genes: norW and norV

14. 4-(2-Aminoethyl)-1,2-benzenediol:oxygen oxidoreductase(deaminating)(flavin-containing), EC 1.4.3.21, 1.4.3.4, 1.4.9.2, 1.4.99.4
   Dopamine + H2O + O2 -> 3,4-Dihydroxyphenylacetaldehyde + Hydrogen peroxide + Ammonium  (periplasm)
   Genes: tynA

15. Tyramine:oxygen oxidoreductase(deaminating)(flavin-containing) (periplasm), EC 1.4.3.21, 1.4.3.4, 1.4.9.2, 1.4.99.4
   H2O + O2 + Tyramine -> 4-Hydroxyphenylacetaldehyde + Hydrogen peroxide + Ammonium  (periplasm)
   Genes: tynA

16. Phenethylamine oxidase, EC 1.4.3.21, 1.4.3.4, 1.4.3.6
   H2O + O2 + Phenethylamine -> Hydrogen peroxide + Ammonium + Phenylacetaldehyde  (periplasm)
   Genes: tynA

17. Oxamate transcarbamoylase, EC 2.1.3.5
   Oxalureate + Phosphate -> Carbamoyl phosphate + Oxamate  (cytosol)